Path2Models BMID000000142058: Pentose and glucuronate interconversions
Organism: Sulfolobus islandicus (strain HVE10/4)
3 reactions and 5 genes.
The model assigns no subsystems; reactions are grouped by the KEGG pathway of their KEGG reaction, so a group may be only a fragment of its pathway. Arrows are two-way because the pipeline did not curate directions.

1. beta-D-glucuronoside glucuronosohydrolase (MNXR59258_i), EC 3.2.1.31
   acceptor beta-D-glucuronoside + H2O ⇌ D-glucopyranuronate + a primary alcohol  (intracellular)
   Genes: SIH_RS11805

2. UTP:alpha-D-glucose-1-phosphate uridylyltransferase (MNXR37123_i), EC 2.7.7.9
   H(+) + diphosphate(3-) + UDP-D-glucose(2-) ⇌ H(+) + UTP (3-) + alpha-D-glucose 1-phosphate(2-)  (intracellular)
   Genes: SIH_RS02380 or SIH_RS02745

3. UDP-glucose:NAD+ 6-oxidoreductase (MNXR24865_i), EC 1.1.1.22
   H2O + UDP-D-glucose(2-) + 2 NAD(+) ⇌ 3 H(+) + 2 NADH(2-) + UDP-alpha-D-glucuronate(3-)  (intracellular)
   Genes: SIH_RS02375 or SIH_RS02740

Genes: SIH_RS11805, SIH_RS02380, SIH_RS02745, SIH_RS02375, SIH_RS02740